One subsystem of Model Exported from COBRA Toolbox (hongzhonglu/yeast_GEM_multi_omics_analysis), a genome-scale metabolic model of Saccharomyces cerevisiae S288C: 7 reactions and 6 genes.

reaction | equation | compartment | EC | gene rule | PMID
ornithine carbamoyltransferase | carbamoyl phosphate + ornithine => H+ + L-citrulline + phosphate | cytoplasm | - | ARG3 [YJL088W] | -
argininosuccinate synthase | ATP + L-aspartate + L-citrulline <=> (N(omega)-L-arginino)succinic acid + AMP + diphosphate + H+ | cytoplasm | - | ARG1 [YOL058W] | -
argininosuccinate lyase | (N(omega)-L-arginino)succinic acid <=> fumarate + L-arginine | cytoplasm | - | ARG4 [YHR018C] | -
acetylglutamate kinase | ATP + N-acetyl-L-glutamate => ADP + N-acetyl-L-gamma-glutamyl phosphate | cytoplasm | - | ARG56 [YER069W] | -
N-acetyl-g-glutamyl-phosphate reductase | H+ + N-acetyl-L-gamma-glutamyl phosphate + NADPH => 2-acetamido-5-oxopentanoate + NADP(+) + phosphate | cytoplasm | - | ARG56 [YER069W] | -
acteylornithine transaminase | 2-acetamido-5-oxopentanoate + L-glutamate => 2-oxoglutarate + N(2)-acetyl-L-ornithine | cytoplasm | - | ARG8 [YOL140W] | -
ornithine transacetylase | L-glutamate + N(2)-acetyl-L-ornithine => N-acetyl-L-glutamate + ornithine | cytoplasm | - | ARG7 [YMR062C] | -

Genes: ARG56, ARG8, ARG4, ARG1, ARG3, ARG7

Subsystem: Arginine biosynthesis